anandamide biosynthesis I in an organism or community that the file does not name
Subsystem of filtered-Reactions.tbl (DriesClose/Validation-PaRMMoSaHN), a genome-scale metabolic model of an organism or community that the file does not name. It holds 9 reactions and 2 genes.

1. sn-Glycero-3-phosphocholine glycerophosphohydrolase (rxn00758_c0), EC 3.1.4.46
   H2O + Glycerophosphocholine -> H+ + Glycerol-3-phosphate + Choline  (cytosol)
   Genes: BCPNCO_02385

2. 1-(sn-glycero-3-phospho)-1D-myo-inositol glycerophosphohydrolase (rxn00889_c0), EC 3.1.4.46
   H2O + sn-glycero-3-Phospho-1-inositol -> H+ + Glycerol-3-phosphate + L-Inositol  (cytosol)
   Genes: BCPNCO_02385

3. sn-Glycero-3-phosphoethanolamine glycerophosphohydrolase (rxn01073_c0), EC 3.1.4.46
   H2O + Glycerophosphoethanolamine -> H+ + Aminoethanol + Glycerol-3-phosphate  (cytosol)
   Genes: BCPNCO_02385

4. CDP-choline:1,2-diacyl-sn-glycerol cholinephosphotransferase (rxn05971_c0), EC 2.7.8.2, 2.7.8.16
   CDPcholine + 1,2-Diacyl-sn-glycerol -> H+ + CMP + Lecithin  (cytosol)
   Genes: BCPNCO_14715

5. CDP-choline:1-alkyl-2-acetylglycerol cholinephosphotransferase (rxn06652_c0), EC 2.7.8.2, 2.7.8.16
   CDPcholine + 1-Alkyl-2-acetyl-sn-glycerol <-> H+ + CMP + 2-Acetyl-1-alkyl-sn-glycero-3-phosphocholine  (cytosol)
   Genes: BCPNCO_14715

6. CMP-N-trimethyl-2-aminoethylphosphonate:1,2-diacylglycerol cholinephosphotransferase (rxn06812_c0), EC 2.7.8.2, 2.7.8.16
   1,2-Diacyl-sn-glycerol + CMP-2-trimethylaminoethylphosphonate <-> H+ + CMP + Diacylglyceryl-2-trimethylaminoethylphosphonate  (cytosol)
   Genes: BCPNCO_14715

7. rxn07266 (rxn07266_c0), EC 2.7.8.2, 2.7.8.16
   CDPcholine + 1-Alkyl-2-acylglycerol <-> H+ + CMP + 1-Radyl-2-acyl-sn-glycero-3-phosphocholine  (cytosol)
   Genes: BCPNCO_14715

8. Glycerophosphodiester phosphodiesterase (Glycerophosphoserine) (rxn08668_c0), EC 3.1.4.46
   H2O + Glycerophosphoserine -> H+ + L-Serine + Glycerol-3-phosphate  (cytosol)
   Genes: BCPNCO_02385

9. Glycerophosphodiester phosphodiesterase (Glycerophosphoglycerol) (rxn08669_c0), EC 3.1.4.46
   H2O + Glycerophosphoglycerol -> H+ + Glycerol-3-phosphate + Glycerol  (cytosol)
   Genes: BCPNCO_02385

Genes: BCPNCO_02385, BCPNCO_14715